Bile acid metabolism in Salmonella enterica subsp enterica serovar Enteritidis str 17927
Subsystem of AGORA2 Salmonella enterica subsp enterica serovar Enteritidis str 17927, a genome-scale metabolic model of Salmonella enterica subsp enterica serovar Enteritidis str 17927, version 2.01. It holds 3 reactions and 2 genes.

- Glycodeoxycholic Acid + Water -> deoxycholic acid + Glycine + proton in the periplasm. Glycodeoxycholate hydrolysis by bile salt hydrolase (EC 3.5.1.24), periplasmatic, no gene assigned.
- 3alpha,7alpha,12alpha,24-Tetrahydroxy-5beta-cholestanoyl-CoA + Nicotinamide adenine dinucleotide <-> 3alpha,7alpha,12alpha-trihydroxy-24-oxo-5beta-cholestan-26-oyl-CoA(4-) + proton + Nicotinamide adenine dinucleotide - reduced in the cytosol. rxn03289, encoded by SEEE7927_RS25300 or SEEE7927_RS43625.
- Water + Taurodeoxycholic acid -> deoxycholic acid + Taurine in the periplasm. Taurodeoxycholate hydrolysis by bile salt hydrolase (EC 3.5.1.24), periplasmatic, no gene assigned.

Genes: SEEE7927_RS25300, SEEE7927_RS43625